Cardiolipin Biosynthesis CL(i-14:0/23:0/23:0/i-24:0) (PW350890)

Organism: Mus musculus
Category: Metabolic
Propagated by homology from PW290045

Description
Cardiolipin (CL) is an important component of the inner mitochondrial membrane where it constitutes about 20% of the total lipid composition. It is essential for the optimal function of numerous enzymes that are involved in mitochondrial energy metabolism (Wikipedia). Cardiolipin biosynthesis occurs mainly in the mitochondria, but there also exists an alternative synthesis route for CDP-diacylglycerol that takes place in the endoplasmic reticulum. This second route may supplement this pathway. All membrane-localized enzymes are coloured dark green in the image. First, dihydroxyacetone phosphate (or glycerone phosphate) from glycolysis is used by the cytosolic enzyme glycerol-3-phosphate dehydrogenase [NAD(+)] to synthesize sn-glycerol 3-phosphate. Second, the mitochondrial outer membrane enzyme glycerol-3-phosphate acyltransferase esterifies an acyl-group to the sn-1 position of sn-glycerol 3-phosphate to form 1-acyl-sn-glycerol 3-phosphate (lysophosphatidic acid or LPA). Third, the enzyme 1-acyl-sn-glycerol-3-phosphate acyltransferase converts LPA into phosphatidic acid (PA or 1,2-diacyl-sn-glycerol 3-phosphate) by esterifying an acyl-group to the sn-2 position of the glycerol backbone. PA is then transferred to the inner mitochondrial membrane to continue cardiolipin synthesis. Fourth, magnesium-dependent phosphatidate cytidylyltransferase catalyzes the conversion of PA into CDP-diacylglycerol. Fifth, CDP-diacylglycerol--glycerol-3-phosphate 3-phosphatidyltransferase synthesizes phosphatidylglycerophosphate (PGP). Sixth, phosphatidylglycerophosphatase and protein-tyrosine phosphatase dephosphorylates PGP to form phosphatidylglycerol (PG). Last, cardiolipin synthase catalyzes the synthesis of cardiolipin by transferring a phosphatidyl group from a second CDP-diacylglycerol to PG. It requires a divalent metal cation cofactor.

Reactions among these elements
1. Dihydroxyacetone phosphate + NADH => Glycerol 3-phosphate + NAD; catalysed by Glycerol-3-phosphate dehydrogenase [NAD(+)], cytoplasmic (Gpd1)
2. Isotetradecanoyl-CoA + Glycerol 3-phosphate => Coenzyme A + LysoPA(i-14:0/0:0); catalysed by Glycerol-3-phosphate acyltransferase

Proteins
Glycerol-3-phosphate dehydrogenase [NAD(+)], cytoplasmic (Gpd1, P13707); Glycerol-3-phosphate dehydrogenase [NAD(+)], cytoplasmic (Gpd1, Q5DTS5); 1-Acyl-sn-glycerol-3-phosphate acyltransferase epsilon (Agpat5, Q9D1E8); 1-acyl-sn-glycerol-3-phosphate acyltransferase epsilon (Agpat5, Q8CGN6); Phosphatidate cytidylyltransferase 2 (Cds2, Q99L43); Phosphatidate cytidylyltransferase 2 (Cds2, Q6NSU1); CDP-diacylglycerol--glycerol-3-phosphate 3-phosphatidyltransferase, mitochondrial (Pgs1, Q8BHF7); CDP-diacylglycerol--glycerol-3-phosphate 3-phosphatidyltransferase, mitochondrial (Pgs1, Q8R4R7); Phosphatidylglycerophosphatase and protein-tyrosine phosphatase 1 (Ptpmt1, Q66GT5); Phosphatidylglycerophosphatase and protein-tyrosine phosphatase 1 (Ptpmt1, Q9D622); Glycerol-3-phosphate acyltransferase; Cardiolipin synthase

Genes in the diagram
Gpam, Crls1

Metabolites
Coenzyme A; Cytidine monophosphate; Cytidine triphosphate; Dihydroxyacetone phosphate; Glycerol 3-phosphate; Hydrogen Ion; Isotetradecanoyl-CoA; LysoPA(i-14:0/0:0); NAD; NADH; PG(16:0/16:0); Phosphate; Pyrophosphate; Water